Benzoate degradation in Oceanithermus profundus (strain DSM 14977 / NBRC 100410 / VKM B-2274 / 506)
Subsystem of Path2Models BMID000000140417, a genome-scale metabolic model of Oceanithermus profundus (strain DSM 14977 / NBRC 100410 / VKM B-2274 / 506). It holds 11 reactions and 11 genes.
The model assigns no subsystems; reactions are grouped by the KEGG pathway of their KEGG reaction, so a group may be only a fragment of its pathway. Arrows are two-way because the pipeline did not curate directions.

1. Acetyl-CoA:acetyl-CoA C-acetyltransferase, EC 2.3.1.16, 2.3.1.9
   CoA + acetoacetyl-CoA(4-) ⇌ 2 acetyl-CoA(4-)  (intracellular)
   Genes: Ocepr_0905
   KEGG R00238

2. Succinyl-CoA:acetyl-CoA C-acyltransferase, EC 2.3.1.-, 2.3.1.16, 2.3.1.174
   CoA + 3-oxoadipyl-CoA(5-) ⇌ acetyl-CoA(4-) + succinyl-CoA(5-)  (intracellular)
   Genes: Ocepr_0934
   KEGG R00829

3. acetaldehyde:NAD+ oxidoreductase (CoA-acetylating), EC 1.2.1.10
   H(+) + NADH(2-) + acetyl-CoA(4-) ⇌ CoA + acetaldehyde + NAD(+)  (intracellular)
   Genes: MetaCyc_GH5I_2018_MONOMER
   KEGG R00228

4. 2-Hydroxymuconate semialdehyde:NAD+ 6-oxidoreductase, EC 1.2.1.-, 1.2.1.32, 1.2.1.85
   2-Hydroxymuconate semialdehyde + H2O + NAD(+) ⇌ H(+) + NADH(2-) + (3E)-2-oxohex-3-enedioate  (intracellular)
   Genes: MetaCyc_GH5I_1179_MONOMER
   KEGG R02762

5. 4-Oxalocrotonate carboxy-lyase, EC 4.1.1.77
   H(+) + (3E)-2-oxohex-3-enedioate ⇌ CO(2) + 2-Hydroxy-2,4-pentadienoate  (intracellular)
   KEGG R02602

6. 4-Carboxymuconolactone carboxy-lyase, EC 4.1.1.44
   H(+) + 2-(carboxylatomethyl)-5-oxo-2,5-dihydro-2-furoate(2-) ⇌ CO(2) + 5-oxo-4,5-dihydro-2-furylacetate  (intracellular)
   Genes: Ocepr_1886 or MetaCyc_GH5I_1926_MONOMER
   KEGG R03470

7. 4-carboxymethylbut-3-en-4-olide enol-lactonohydrolase, EC 3.1.1.24
   H2O + 5-oxo-4,5-dihydro-2-furylacetate ⇌ H(+) + 3-oxoadipate  (intracellular)
   Genes: MetaCyc_GH5I_1448_MONOMER
   KEGG R02991

8. (S)-3-Hydroxybutanoyl-CoA:NADP+ oxidoreductase, EC 1.1.1.157, 1.1.1.35
   H(+) + acetoacetyl-CoA(4-) + NADPH ⇌ (S)-3-hydroxybutanoyl-CoA(4-) + NADP(+)  (intracellular)
   Genes: Ocepr_0868 or Ocepr_0933
   KEGG R01976

9. (S)-3-Hydroxybutanoyl-CoA hydro-lyase, EC 4.2.1.-, 4.2.1.116, 4.2.1.17, 4.2.1.55
   H2O + crotonoyl-CoA(4-) ⇌ (S)-3-hydroxybutanoyl-CoA(4-)  (intracellular)
   Genes: MetaCyc_GH5I_2040_MONOMER
   KEGG R03026

10. 2-Carboxy-2,5-dihydro-5-oxofuran-2-acetate lyase (decyclizing), EC 5.5.1.2
   H(+) + 3-carboxy-cis,cis-muconate(3-) ⇌ 2-(carboxylatomethyl)-5-oxo-2,5-dihydro-2-furoate(2-)  (intracellular)
   Genes: MetaCyc_GH5I_385_MONOMER
   KEGG R03307

11. Protocatechuate:oxygen 3,4-oxidoreductase (decyclizing), EC 1.13.11.3
   2 H(+) + 3-carboxy-cis,cis-muconate(3-) ⇌ 3,4-dihydroxybenzoate + dioxygen  (intracellular)
   KEGG R01631